A KEGG organism pathway
Organism: Enterococcus faecalis V583 (Prokaryotes > Bacteria > Bacilli > Enterococcus)
Derived from the reference map by orthology, which does not show that the pathway is active here.

## Reactions
- Pyruvate => (S)-2-Acetolactate. (S)-2-Acetolactate + CO2 <=> 2 Pyruvate (R00226, EC 2.2.1.6). Catalysed by acetolactate synthase I/II/III large subunit: EF1213.
- 3-Methyl-2-oxobutanoic acid => L-Valine. L-Valine + 2-Oxoglutarate <=> 3-Methyl-2-oxobutanoic acid + L-Glutamate (R01214, EC 2.6.1.42). Catalysed by branched-chain amino acid aminotransferase: ilvE (EF1793).
- 2-Oxobutanoate => (S)-2-Aceto-2-hydroxybutanoate. Pyruvate + 2-Oxobutanoate <=> (S)-2-Aceto-2-hydroxybutanoate + CO2 (R08648, EC 2.2.1.6). Catalysed by acetolactate synthase I/II/III large subunit: EF1213.
- (S)-3-Methyl-2-oxopentanoic acid => L-Isoleucine. L-Isoleucine + 2-Oxoglutarate <=> (S)-3-Methyl-2-oxopentanoic acid + L-Glutamate (R02199, EC 2.6.1.42). Catalysed by branched-chain amino acid aminotransferase: ilvE.
- 3-Methyl-2-oxobutanoic acid <=> L-Valine. L-Valine + Pyruvate <=> 3-Methyl-2-oxobutanoic acid + L-Alanine (R01215, EC 2.6.1.66). Catalysed by alanine-synthesizing transaminase: EF1314.
- L-Leucine <=> 4-Methyl-2-oxopentanoate. L-Leucine + 2-Oxoglutarate <=> 4-Methyl-2-oxopentanoate + L-Glutamate (R01090, EC 2.6.1.42). Catalysed by branched-chain amino acid aminotransferase: ilvE.

This pathway is Valine, leucine and isoleucine biosynthesis - Enterococcus faecalis V583.
KEGG pathway efa00290
Class: Metabolism > Amino acid metabolism
